TRANSPORT, EXTRACELLULAR in an organism or community that the file does not name (part 6 of 6)
Subsystem of reduced_model_S5 (LewisLabUCSD/iCHO3K), a genome-scale metabolic model of an organism or community that the file does not name. It holds 996 reactions and 218 genes.

- h2o [peroxisome] + atp c10h12n5o13p3 [peroxisome] + taurochenodeoxycholate [peroxisome] -> H+ [peroxisome] + adp c10h12n5o10p2 [peroxisome] + phosphate [peroxisome] + taurochenodeoxycholate [extracellular space]. Vesicular transport, no gene assigned.
- 2 sodium [extracellular space] + taurochenodeoxycholate [extracellular space] -> 2 sodium [cytosol] + taurochenodeoxycholate [cytosol]. Glycoside-Pentoside-Hexuronide (GPH):Cation Symporter TCDB:2.A.28.1.1, encoded by Slc10a1.
- sodium [extracellular space] + citrate [extracellular space] -> citrate [cytosol] + sodium [cytosol]. Tcdb:2.A.47.1.9 Tcdb:2.A.29.7.2, encoded by Slc25a1 or Slc13a5.
- 2 sodium [extracellular space] + tauroursodeoxycholate [extracellular space] -> 2 sodium [cytosol] + tauroursodeoxycholate [cytosol]. Glycoside-Pentoside-Hexuronide (GPH):Cation Symporter TCDB:2.A.28.1.1, encoded by Slc10a1.
- 2 sodium [extracellular space] + glycoursodeoxycholate [extracellular space] -> 2 sodium [cytosol] + glycoursodeoxycholate [cytosol]. Glycoside-Pentoside-Hexuronide (GPH):Cation Symporter TCDB:2.A.28.1.1, encoded by Slc10a1.
- atp c10h12n5o13p3 [cytosol] + h2o [cytosol] + arachidonic acid [cytosol] -> H+ [cytosol] + phosphate [cytosol] + adp c10h12n5o10p2 [cytosol] + arachidonic acid [extracellular space]. ATP-binding Cassette (ABC) TCDB:3.A.1.211.1, encoded by Abca1.
- atp c10h12n5o13p3 [cytosol] + CoA [cytosol] + arachidonic acid [extracellular space] -> amp c10h12n5o7p [cytosol] + diphosphate [cytosol] + c20:4-coa [cytosol]. Arachidonate (N-C18:1) Transport by FATP, encoded by Slc27a1 or Slc27a4 or Cd36.
- atp c10h12n5o13p3 [cytosol] + h2o [cytosol] + lignoceric acid [cytosol] -> H+ [cytosol] + phosphate [cytosol] + adp c10h12n5o10p2 [cytosol] + lignoceric acid [extracellular space]. ATP-binding Cassette (ABC) TCDB:3.A.1.211.1, encoded by Abca1.
- atp c10h12n5o13p3 [cytosol] + h2o [cytosol] + gm4-pool [cytosol] -> H+ [cytosol] + phosphate [cytosol] + adp c10h12n5o10p2 [cytosol] + gm4-pool [extracellular space]. ATP-binding Cassette (ABC) TCDB:3.A.1.211.1, encoded by Abca1.
- atp c10h12n5o13p3 [cytosol] + h2o [cytosol] + reduced glutathione [cytosol] -> H+ [cytosol] + phosphate [cytosol] + adp c10h12n5o10p2 [cytosol] + reduced glutathione [extracellular space]. ATP-binding Cassette (ABC) TCDB:3.A.1.208.15, encoded by Abcc5.
- atp c10h12n5o13p3 [cytosol] + h2o [cytosol] + glutathionyl-leuc4 [cytosol] -> H+ [cytosol] + phosphate [cytosol] + adp c10h12n5o10p2 [cytosol] + glutathionyl-leuc4 [extracellular space]. ATP-binding Cassette (ABC) TCDB:3.A.1.208.15, encoded by Abcc5.
- atp c10h12n5o13p3 [cytosol] + h2o [cytosol] + s-glutathionyl-2-4-dinitrobenzene [cytosol] -> H+ [cytosol] + phosphate [cytosol] + adp c10h12n5o10p2 [cytosol] + s-glutathionyl-2-4-dinitrobenzene [extracellular space]. ATP-binding Cassette (ABC) TCDB:3.A.1.208.15, encoded by Abcc5.
- atp c10h12n5o13p3 [cytosol] + h2o [cytosol] + s-glutathionyl-ethacrynic-acid [cytosol] -> H+ [cytosol] + phosphate [cytosol] + adp c10h12n5o10p2 [cytosol] + s-glutathionyl-ethacrynic-acid [extracellular space]. ATP-binding Cassette (ABC) TCDB:3.A.1.208.15, encoded by Abcc5.
- atp c10h12n5o13p3 [cytosol] + h2o [cytosol] + urate c5h4n4o3 [cytosol] -> H+ [cytosol] + phosphate [cytosol] + adp c10h12n5o10p2 [cytosol] + urate c5h4n4o3 [extracellular space]. ATP-binding Cassette (ABC) TCDB:3.A.1.208.7, encoded by Abcc4.
- leukotriene c4 er [extracellular space] <-> leukotriene c4 er [cytosol]. Organic anion transporter 5 Utilized transport, encoded by LOC100758921.
- 3-Hydroxydecanedioic acid [cytosol] -> 3-Hydroxydecanedioic acid [extracellular space]. Transport of 3-Hydroxy-Sebacic Acid, Extracellular, no gene assigned.
- 3-Hydroxysuberic acid [cytosol] -> 3-Hydroxysuberic acid [extracellular space]. Transport of 3-Hydoxy-Suberic Acid, Extracellular, no gene assigned.
- cholic acid-24glucuronide, ca-24g [cytosol] <-> cholic acid-24glucuronide, ca-24g [endoplasmic reticulum]. Glucuronidated Compound Transport (CA-24G), no gene assigned.
- chenodeoxycholic acid-24glucuronide, cdca-24g [cytosol] <-> chenodeoxycholic acid-24glucuronide, cdca-24g [endoplasmic reticulum]. Glucuronidated Compound Transport (CDCA-24G), no gene assigned.
- chenodeoxycholic acid-3glucuronide, cdca-3g [cytosol] <-> chenodeoxycholic acid-3glucuronide, cdca-3g [endoplasmic reticulum]. Glucuronidated Compound Transport (CDCA-3G), no gene assigned.
- deoxycholic acid-24glucuronide, cda-24g [cytosol] <-> deoxycholic acid-24glucuronide, cda-24g [endoplasmic reticulum]. Glucuronidated Compound Transport (DCA-24g), no gene assigned.
- deoxycholic acid-3glucuronide, cda-3g [cytosol] <-> deoxycholic acid-3glucuronide, cda-3g [endoplasmic reticulum]. Glucuronidated Compound Transport (DCA-3G), no gene assigned.
- hyocholic acid-24glucuronide, hca-24g [cytosol] <-> hyocholic acid-24glucuronide, hca-24g [endoplasmic reticulum]. Glucuronidated Compound Transport (HCA-24G), no gene assigned.
- hyocholic acid-6glucuronide, hca-6g [cytosol] <-> hyocholic acid-6glucuronide, hca-6g [endoplasmic reticulum]. Glucuronidated Compound Transport (HCA-6G), no gene assigned.
- hyodeoxycholic acid-6glucuronide, hdca-6g [cytosol] <-> hyodeoxycholic acid-6glucuronide, hdca-6g [endoplasmic reticulum]. Glucuronidated Compound Transport (HDCA-6G), no gene assigned.
- hyodesoxycholic acid [cytosol] <-> hyodesoxycholic acid [endoplasmic reticulum]. Bile salt transport (hyodeoxycholic acid), no gene assigned.
- glycerol 2-phosphate <-> glycerol 3-phosphate in the cytosol. Formation of Glycerol-3-Phosphate, no gene assigned.
- peptidyl-l-lysine [cytosol] <-> peptidyl-l-lysine [extracellular space]. HMR 8023, no gene assigned.
- atp c10h12n5o13p3 [cytosol] + h2o [cytosol] + (z,z,z)-7,10,13-hexadecatrienoic acid [cytosol] -> H+ [cytosol] + phosphate [cytosol] + adp c10h12n5o10p2 [cytosol] + (z,z,z)-7,10,13-hexadecatrienoic acid [extracellular space]. Transport of 7, 10, 13-Hexadecatrienoic Acid into Extracellular Space, no gene assigned.
- atp c10h12n5o13p3 [cytosol] + h2o [cytosol] + trans-delta-2-heptadecanoic acid [cytosol] -> H+ [cytosol] + phosphate [cytosol] + adp c10h12n5o10p2 [cytosol] + trans-delta-2-heptadecanoic acid [extracellular space]. Transport of Trans-Delta-2-Heptadecanoic Acid, Extracellular, no gene assigned.
- atp c10h12n5o13p3 [cytosol] + h2o [cytosol] + trans,cis,cis-2,11,14-eicosatrienoic acid [cytosol] -> H+ [cytosol] + phosphate [cytosol] + adp c10h12n5o10p2 [cytosol] + trans,cis,cis-2,11,14-eicosatrienoic acid [extracellular space]. Transport of Trans, Cis, Cis-2, 11, 14-Eicosatrienoic Acid, no gene assigned.
- gibberellin a1(1-) [extracellular space] -> gibberellin a1(1-) [lysosome]. Ganglioside Ga1 (Asialo Gm1) Endocytosis, no gene assigned.
- atp c10h12n5o13p3 [cytosol] + h2o [cytosol] + 12-dehydrocholic acid; 12-oxodeoxycholic acid; 12oxo-3alpha,7alpha-dihydroxy-5beta-cholan-24-oic acid [cytosol] -> H+ [cytosol] + phosphate [cytosol] + adp c10h12n5o10p2 [cytosol] + 12-dehydrocholic acid; 12-oxodeoxycholic acid; 12oxo-3alpha,7alpha-dihydroxy-5beta-cholan-24-oic acid [extracellular space]. 12-Dehydrocholic acid ABC bile acid transporter, encoded by Abcc3 or Abcb11 or Abcc2 or Abcc4.
- 12-dehydrocholic acid; 12-oxodeoxycholic acid; 12oxo-3alpha,7alpha-dihydroxy-5beta-cholan-24-oic acid [extracellular space] + 2 sodium [extracellular space] -> 12-dehydrocholic acid; 12-oxodeoxycholic acid; 12oxo-3alpha,7alpha-dihydroxy-5beta-cholan-24-oic acid [cytosol] + 2 sodium [cytosol]. 12-Dehydrocholic acid transport via sodium cotransport, encoded by Slc10a1 or Slc10a2.
- atp c10h12n5o13p3 [cytosol] + h2o [cytosol] + 3-dehydrochenodeoxychollyc acid; 7oxo-3alpha-hydroxy-5beta-cholan-24-oic acid [cytosol] -> H+ [cytosol] + phosphate [cytosol] + adp c10h12n5o10p2 [cytosol] + 3-dehydrochenodeoxychollyc acid; 7oxo-3alpha-hydroxy-5beta-cholan-24-oic acid [extracellular space]. 3-Dehydrochenodeoxycholic acid ABC bile acid transporter, encoded by Abcc3 or Abcb11 or Abcc2 or Abcc4.
- 2 sodium [extracellular space] + 3-dehydrochenodeoxychollyc acid; 7oxo-3alpha-hydroxy-5beta-cholan-24-oic acid [extracellular space] -> 2 sodium [cytosol] + 3-dehydrochenodeoxychollyc acid; 7oxo-3alpha-hydroxy-5beta-cholan-24-oic acid [cytosol]. 3-Dehydrochenodeoxycholic acid transport via sodium cotransport, encoded by Slc10a1 or Slc10a2.
- atp c10h12n5o13p3 [cytosol] + h2o [cytosol] + 3-dehydrocholic acid; 3oxo-7alpha,12alpha-dihydroxy-5beta-cholan-24-oic acid [cytosol] -> H+ [cytosol] + phosphate [cytosol] + adp c10h12n5o10p2 [cytosol] + 3-dehydrocholic acid; 3oxo-7alpha,12alpha-dihydroxy-5beta-cholan-24-oic acid [extracellular space]. 3-Dehydrocholic acid  ABC bile acid transporter, encoded by Abcc3 or Abcb11 or Abcc2 or Abcc4.
- 2 sodium [extracellular space] + 3-dehydrocholic acid; 3oxo-7alpha,12alpha-dihydroxy-5beta-cholan-24-oic acid [extracellular space] -> 2 sodium [cytosol] + 3-dehydrocholic acid; 3oxo-7alpha,12alpha-dihydroxy-5beta-cholan-24-oic acid [cytosol]. 3-Dehydrocholic acid  transport via sodium cotransport, encoded by Slc10a1 or Slc10a2.
- atp c10h12n5o13p3 [cytosol] + h2o [cytosol] + 3-dehydro-deoxycholate [cytosol] -> H+ [cytosol] + phosphate [cytosol] + adp c10h12n5o10p2 [cytosol] + 3-dehydro-deoxycholate [extracellular space]. 3-dehydro-deoxycholic acid ABC bile acid transporter, encoded by Abcc3 or Abcb11 or Abcc2.
- 2 sodium [extracellular space] + 3-dehydro-deoxycholate [extracellular space] -> 2 sodium [cytosol] + 3-dehydro-deoxycholate [cytosol]. 3-dehydro-deoxycholic acid transport via sodium cotransport, encoded by Slc10a1 or Slc10a2.
- atp c10h12n5o13p3 [cytosol] + h2o [cytosol] + 3-dehydro-lithocholate [cytosol] -> H+ [cytosol] + phosphate [cytosol] + adp c10h12n5o10p2 [cytosol] + 3-dehydro-lithocholate [extracellular space]. 3-dehydro-lithocholic acid ABC bile acid transporter, encoded by Abcc3 or Abcb11 or Abcc2.
- 2 sodium [extracellular space] + 3-dehydro-lithocholate [extracellular space] -> 2 sodium [cytosol] + 3-dehydro-lithocholate [cytosol]. 3-dehydro-lithocholic acid transport via sodium cotransport, encoded by Slc10a1 or Slc10a2.
- 5-formyltetrahydrofolate [extracellular space] + hydroxide ion ho [cytosol] <-> 5-formyltetrahydrofolate [cytosol] + hydroxide ion ho [extracellular space]. 5-formyltetrahydrofolate transport via anion exchange, encoded by Slc19a1.
- hydroxide ion ho [cytosol] + 5-methyltetrahydrofolate [extracellular space] <-> 5-methyltetrahydrofolate [cytosol] + hydroxide ion ho [extracellular space]. 5-methyltetrahydrofolate transport via anion exchange, encoded by Slc19a1.
- hydroxide ion ho [cytosol] + folate [extracellular space] <-> hydroxide ion ho [extracellular space] + folate [cytosol]. folate transport via anion exchange, encoded by Slc19a1.
- atp c10h12n5o13p3 [cytosol] + h2o [cytosol] + folate [cytosol] -> H+ [cytosol] + phosphate [cytosol] + adp c10h12n5o10p2 [cytosol] + folate [extracellular space]. Folate Transport by ABCa11, encoded by Abcc1 or Abcc2 or Abcb4 or Abcc4 or Abcc5 or Abcg2.
- hydroxide ion ho [cytosol] + 5,6,7,8-tetrahydrofolate [extracellular space] <-> 5,6,7,8-tetrahydrofolate [cytosol] + hydroxide ion ho [extracellular space]. tetrahydrofolate transport via anion exchange, encoded by Slc19a1.
- hydroxide ion ho [cytosol] + thiamin monophosphate [extracellular space] <-> hydroxide ion ho [extracellular space] + thiamin monophosphate [cytosol]. Thiamine monophosphate transport in via anion antiport, encoded by Slc19a2 or LOC100757463 or Slc19a1.
- 3 hydroxide ion ho [extracellular space] + thiamin triphosphate c12h16n4o10p3s [cytosol] -> 3 hydroxide ion ho [cytosol] + thiamin triphosphate c12h16n4o10p3s [extracellular space]. Thiamine triphosphate transport in via anion antiport, encoded by Slc19a2 or LOC100757463 or Slc19a1.
- atp c10h12n5o13p3 [cytosol] + h2o [cytosol] + 7-dehydrochenodeoxycholic acid; 7oxo-3alpha-hydroxy-5beta-cholan-24-oic acid [cytosol] -> H+ [cytosol] + phosphate [cytosol] + adp c10h12n5o10p2 [cytosol] + 7-dehydrochenodeoxycholic acid; 7oxo-3alpha-hydroxy-5beta-cholan-24-oic acid [extracellular space]. 7-Dehydrochenodeoxycholic acid ABC bile acid transporter, encoded by Abcc3 or Abcb11 or Abcc2 or Abcc4.
- 2 sodium [extracellular space] + 7-dehydrochenodeoxycholic acid; 7oxo-3alpha-hydroxy-5beta-cholan-24-oic acid [extracellular space] -> 2 sodium [cytosol] + 7-dehydrochenodeoxycholic acid; 7oxo-3alpha-hydroxy-5beta-cholan-24-oic acid [cytosol]. 7-Dehydrochenodeoxycholic acid transport via sodium cotransport, encoded by Slc10a1 or Slc10a2.
- atp c10h12n5o13p3 [cytosol] + h2o [cytosol] + 7-dehydrocholic acid; 7-oxodeoxycholic acid; 7oxo-3alpha,12alpha-dihydroxy-5beta-cholan-24-oic acid [cytosol] -> H+ [cytosol] + phosphate [cytosol] + adp c10h12n5o10p2 [cytosol] + 7-dehydrocholic acid; 7-oxodeoxycholic acid; 7oxo-3alpha,12alpha-dihydroxy-5beta-cholan-24-oic acid [extracellular space]. 7-Dehydrocholic acid ABC bile acid transporter, encoded by Abcc3 or Abcb11 or Abcc2 or Abcc4.
- 2 sodium [extracellular space] + 7-dehydrocholic acid; 7-oxodeoxycholic acid; 7oxo-3alpha,12alpha-dihydroxy-5beta-cholan-24-oic acid [extracellular space] -> 2 sodium [cytosol] + 7-dehydrocholic acid; 7-oxodeoxycholic acid; 7oxo-3alpha,12alpha-dihydroxy-5beta-cholan-24-oic acid [cytosol]. 7-Dehydrocholic acid transport via sodium cotransport, encoded by Slc10a1 or Slc10a2.
- atp c10h12n5o13p3 [cytosol] + h2o [cytosol] + coproporphyrin iii [cytosol] -> H+ [cytosol] + phosphate [cytosol] + adp c10h12n5o10p2 [cytosol] + coproporphyrin iii [extracellular space]. Transport by Atb Binding Cassette Transporter ABCc2 into Extracellular Space, encoded by Abcc2 or Abcb6.
- bicarbonate [cytosol] + coproporphyrin iii [extracellular space] -> bicarbonate [extracellular space] + coproporphyrin iii [cytosol]. Transport by OATP1B Carriers into Extracellular Space, encoded by Slco1b3 or Slco1b3 or Slco2b1.
- H+ [extracellular space] + calcium [cytosol] -> H+ [cytosol] + calcium [extracellular space]. calcium (Ca+2) transport out via proton antiport (periplasm), encoded by Letm1.
- ammonium [extracellular space] + 4 sodium [cytosol] + calcium [extracellular space] <-> ammonium [cytosol] + 4 sodium [extracellular space] + calcium [cytosol]. Na+/Ca2+-NH4+ exchange, encoded by Slc24a1 or Slc24a2 or Slc24a3 or Slc24a4 or Slc24a5.
- atp c10h12n5o13p3 [cytosol] + h2o [cytosol] + 2 calcium [cytosol] -> phosphate [cytosol] + H+ [extracellular space] + adp c10h12n5o10p2 [cytosol] + 2 calcium [extracellular space]. Ca ATPase, encoded by Atp2b2 or Atp2b4 or Atp2b1 or Atp2b3.
- atp c10h12n5o13p3 [cytosol] + h2o [cytosol] + coprostanol [cytosol] -> H+ [cytosol] + phosphate [cytosol] + adp c10h12n5o10p2 [cytosol] + coprostanol [extracellular space]. Coprostanol ABC bile acid transporter, encoded by Abcc3 or Abcb11 or Abcc2 or Abcc4.
- 2 sodium [extracellular space] + coprostanol [extracellular space] -> 2 sodium [cytosol] + coprostanol [cytosol]. Coprostanol transport via sodium cotransport, encoded by Slc10a1 or Slc10a2.
- 2 sodium [extracellular space] + creatine cytosol [extracellular space] <-> creatine cytosol [cytosol] + 2 sodium [cytosol]. Creatine transport (sodium symport) (2:1), encoded by Slc6a8.
- creatine cytosol [cytosol] <-> creatine cytosol [extracellular space]. Neurotransmitter:Sodium Symporter (NSS) TCDB:2.A.22.3.4, encoded by Slc6a8.
- copper [extracellular space] -> copper [cytosol]. Copper transport (uniport), encoded by Slc31a2 or Slc31a1.
- atp c10h12n5o13p3 [cytosol] + h2o [cytosol] + copper [cytosol] -> phosphate [cytosol] + H+ [extracellular space] + adp c10h12n5o10p2 [cytosol] + copper [extracellular space]. Copper ATPase, golgi, encoded by Atp7a or Atp7b.
- l-glutamate(1-) [cytosol] + l-cystine [extracellular space] <-> l-cystine [cytosol] + l-glutamate(1-) [extracellular space]. L-cystine/L-glutamate exchanger, encoded by Slc7a11 and Slc3a2.
- l-glutamate(1-) [extracellular space] + sodium [extracellular space] -> l-glutamate(1-) [cytosol] + sodium [cytosol]. Glutamate extracellular major facillitator, encoded by Slc38a6.
- H+ [extracellular space] + dopaminium(1+) [extracellular space] <-> H+ [cytosol] + dopaminium(1+) [cytosol]. Dopa Transport by Ent4, encoded by Slc29a3 or Slc29a4.
- 2 atp c10h12n5o13p3 [cytosol] + 2 h2o [cytosol] + 3 dopaminium(1+) [cytosol] -> 2 H+ [cytosol] + 2 phosphate [cytosol] + 2 adp c10h12n5o10p2 [cytosol] + 3 dopaminium(1+) [extracellular space]. Dopamine secretion via secretory vesicle (ATP driven), encoded by Slc18a1 or Slc18a2.
- eicosatetranoic acid [extracellular space] <-> eicosatetranoic acid [cytosol]. fatty acid transport via diffusion, encoded by Slc27a1 or Slc27a2 or Slc27a3 or Slc27a4 or Slc27a5 or Slc27a6.
- atp c10h12n5o13p3 [cytosol] + h2o [cytosol] + eicosatetranoic acid [cytosol] -> H+ [cytosol] + phosphate [cytosol] + adp c10h12n5o10p2 [cytosol] + eicosatetranoic acid [extracellular space]. HMR 0359, encoded by Abca1.
- elaidic acid [extracellular space] <-> elaidic acid [cytosol]. fatty acid transport via diffusion, encoded by Slc27a1 or Slc27a2 or Slc27a3 or Slc27a4 or Slc27a5 or Slc27a6.
- atp c10h12n5o13p3 [cytosol] + h2o [cytosol] + elaidic acid [cytosol] -> H+ [cytosol] + phosphate [cytosol] + adp c10h12n5o10p2 [cytosol] + elaidic acid [extracellular space]. ATP-binding Cassette (ABC) TCDB:3.A.1.211.1, encoded by Abca1.
- sodium [cytosol] + nervonic acid [cytosol] <-> sodium [extracellular space] + nervonic acid [extracellular space]. fatty acid electroneutral transport, encoded by Slc27a3 or Slc27a4 or Slc27a1 or Slc27a2 or Slc27a5 or Slc27a6.
- atp c10h12n5o13p3 [cytosol] + h2o [cytosol] + nervonic acid [extracellular space] -> H+ [cytosol] + phosphate [cytosol] + adp c10h12n5o10p2 [cytosol] + nervonic acid [cytosol]. Transport of 15-Tetracosenoate, Diffusion, encoded by Slc27a1 or Slc27a2 or Slc27a3 or Slc27a4 or Slc27a5 or Slc27a6.
- atp c10h12n5o13p3 [cytosol] + h2o [cytosol] + glycocholate [cytosol] -> H+ [cytosol] + phosphate [cytosol] + adp c10h12n5o10p2 [cytosol] + glycocholate [extracellular space]. ABC bile acid transporter, encoded by Abcc3 or Abcb11.
- sodium [extracellular space] + glycocholate [extracellular space] -> sodium [cytosol] + glycocholate [cytosol]. Glycoside-Pentoside-Hexuronide (Gph):Cation Symporter Tcdb:2.A.28.1.1, encoded by Slc10a1.
- atp c10h12n5o13p3 [cytosol] + h2o [cytosol] + sulfochenodeoxycholate [cytosol] -> H+ [cytosol] + phosphate [cytosol] + adp c10h12n5o10p2 [cytosol] + sulfochenodeoxycholate [extracellular space]. Transport of Bile Acid, Sulfochenodeoxycholate, Active Transport, encoded by Abcc3 or Abcc4 or Abcc2 or Abcg2.
- 2 sodium [extracellular space] + sulfochenodeoxycholate [extracellular space] -> 2 sodium [cytosol] + sulfochenodeoxycholate [cytosol]. Glycoside-Pentoside-Hexuronide (GPH):Cation Symporter TCDB:2.A.28.1.1, encoded by Slc10a1.
- tridecanoic acid [extracellular space] <-> tridecanoic acid [cytosol]. HMR 0191, encoded by Slc27a6 or Fabp3 or Slc27a1 or Cd36 or Slc27a3 or LOC100754451 or Fabp1 or Fabp7 or Fabp5 or Slc27a4 or Fabp6 or Fabp4 or Fabp12 or Fabp9.
- atp c10h12n5o13p3 [cytosol] + h2o [cytosol] + tridecanoic acid [cytosol] -> H+ [cytosol] + phosphate [cytosol] + adp c10h12n5o10p2 [cytosol] + tridecanoic acid [extracellular space]. HMR 0194, encoded by Abca1.
- 7z-tetradecenoic acid [extracellular space] <-> 7z-tetradecenoic acid [cytosol]. HMR 0203, encoded by Slc27a6 or Fabp3 or Slc27a1 or Cd36 or Slc27a3 or LOC100754451 or Fabp1 or Fabp7 or Fabp5 or Slc27a4 or Fabp6 or Fabp4 or Fabp12 or Fabp9.
- atp c10h12n5o13p3 [cytosol] + h2o [cytosol] + 7z-tetradecenoic acid [cytosol] -> H+ [cytosol] + phosphate [cytosol] + adp c10h12n5o10p2 [cytosol] + 7z-tetradecenoic acid [extracellular space]. HMR 0207, encoded by Abca1.
- 5z-tetradecenoic acid [extracellular space] <-> 5z-tetradecenoic acid [cytosol]. HMR 0208, encoded by Slc27a6 or Fabp3 or Slc27a1 or Cd36 or Slc27a3 or LOC100754451 or Fabp1 or Fabp7 or Fabp5 or Slc27a4 or Fabp6 or Fabp4 or Fabp12 or Fabp9.
- atp c10h12n5o13p3 [cytosol] + h2o [cytosol] + 5z-tetradecenoic acid [cytosol] -> H+ [cytosol] + phosphate [cytosol] + adp c10h12n5o10p2 [cytosol] + 5z-tetradecenoic acid [extracellular space]. HMR 0211, encoded by Abca1.
- 7z-hexadecenoic acid [extracellular space] <-> 7z-hexadecenoic acid [cytosol]. HMR 0232, encoded by Slc27a6 or Fabp3 or Slc27a1 or Cd36 or Slc27a3 or LOC100754451 or Fabp1 or Fabp7 or Fabp5 or Slc27a4 or Fabp6 or Fabp4 or Fabp12 or Fabp9.
- atp c10h12n5o13p3 [cytosol] + h2o [cytosol] + 7z-hexadecenoic acid [cytosol] -> H+ [cytosol] + phosphate [cytosol] + adp c10h12n5o10p2 [cytosol] + 7z-hexadecenoic acid [extracellular space]. HMR 0235, encoded by Abca1.
- 10z-heptadecenoic acid [extracellular space] <-> 10z-heptadecenoic acid [cytosol]. HMR 0240, encoded by Slc27a6 or Fabp3 or Slc27a1 or Cd36 or Slc27a3 or LOC100754451 or Fabp1 or Fabp7 or Fabp5 or Slc27a4 or Fabp6 or Fabp4 or Fabp12 or Fabp9.
- atp c10h12n5o13p3 [cytosol] + h2o [cytosol] + 10z-heptadecenoic acid [cytosol] -> H+ [cytosol] + phosphate [cytosol] + adp c10h12n5o10p2 [cytosol] + 10z-heptadecenoic acid [extracellular space]. HMR 0243, encoded by Abca1.
- 9z-heptadecenoic acid [extracellular space] <-> 9z-heptadecenoic acid [cytosol]. HMR 0244, encoded by Slc27a6 or Fabp3 or Slc27a1 or Cd36 or Slc27a3 or LOC100754451 or Fabp1 or Fabp7 or Fabp5 or Slc27a4 or Fabp6 or Fabp4 or Fabp12 or Fabp9.
- atp c10h12n5o13p3 [cytosol] + h2o [cytosol] + 9z-heptadecenoic acid [cytosol] -> H+ [cytosol] + phosphate [cytosol] + adp c10h12n5o10p2 [cytosol] + 9z-heptadecenoic acid [extracellular space]. HMR 0247, encoded by Abca1.
- 13z-octadecenoic acid [extracellular space] <-> 13z-octadecenoic acid [cytosol]. HMR 0254, encoded by Slc27a6 or Fabp3 or Slc27a1 or Cd36 or Slc27a3 or LOC100754451 or Fabp1 or Fabp7 or Fabp5 or Slc27a4 or Fabp6 or Fabp4 or Fabp12 or Fabp9.
- atp c10h12n5o13p3 [cytosol] + h2o [cytosol] + 13z-octadecenoic acid [cytosol] -> H+ [cytosol] + phosphate [cytosol] + adp c10h12n5o10p2 [cytosol] + 13z-octadecenoic acid [extracellular space]. HMR 0257, encoded by Abca1.
- 7z-octadecenoic acid [extracellular space] <-> 7z-octadecenoic acid [cytosol]. HMR 0270, encoded by Slc27a6 or Fabp3 or Slc27a1 or Cd36 or Slc27a3 or LOC100754451 or Fabp1 or Fabp7 or Fabp5 or Slc27a4 or Fabp6 or Fabp4 or Fabp12 or Fabp9.
- atp c10h12n5o13p3 [cytosol] + h2o [cytosol] + 7z-octadecenoic acid [cytosol] -> H+ [cytosol] + phosphate [cytosol] + adp c10h12n5o10p2 [cytosol] + 7z-octadecenoic acid [extracellular space]. HMR 0273, encoded by Abca1.
- nonadecanoic acid [extracellular space] <-> nonadecanoic acid [cytosol]. HMR 0278, encoded by Slc27a6 or Fabp3 or Slc27a1 or Cd36 or Slc27a3 or LOC100754451 or Fabp1 or Fabp7 or Fabp5 or Slc27a4 or Fabp6 or Fabp4 or Fabp12 or Fabp9.
- atp c10h12n5o13p3 [cytosol] + h2o [cytosol] + nonadecanoic acid [cytosol] -> H+ [cytosol] + phosphate [cytosol] + adp c10h12n5o10p2 [cytosol] + nonadecanoic acid [extracellular space]. HMR 0281, encoded by Abca1.
- 13z-eicosenoic acid [extracellular space] <-> 13z-eicosenoic acid [cytosol]. HMR 0288, encoded by Slc27a6 or Fabp3 or Slc27a1 or Cd36 or Slc27a3 or LOC100754451 or Fabp1 or Fabp7 or Fabp5 or Slc27a4 or Fabp6 or Fabp4 or Fabp12 or Fabp9.
- atp c10h12n5o13p3 [cytosol] + h2o [cytosol] + 13z-eicosenoic acid [cytosol] -> H+ [cytosol] + phosphate [cytosol] + adp c10h12n5o10p2 [cytosol] + 13z-eicosenoic acid [extracellular space]. HMR 0291, encoded by Abca1.
- 9z-eicosenoic acid [extracellular space] <-> 9z-eicosenoic acid [cytosol]. HMR 0296, encoded by Slc27a6 or Fabp3 or Slc27a1 or Cd36 or Slc27a3 or LOC100754451 or Fabp1 or Fabp7 or Fabp5 or Slc27a4 or Fabp6 or Fabp4 or Fabp12 or Fabp9.
- atp c10h12n5o13p3 [cytosol] + h2o [cytosol] + 9z-eicosenoic acid [cytosol] -> H+ [cytosol] + phosphate [cytosol] + adp c10h12n5o10p2 [cytosol] + 9z-eicosenoic acid [extracellular space]. HMR 0299, encoded by Abca1.
- 8z,11z-eicosadienoic acid [extracellular space] <-> 8z,11z-eicosadienoic acid [cytosol]. HMR 0300, encoded by Slc27a6 or Fabp3 or Slc27a1 or Cd36 or Slc27a3 or LOC100754451 or Fabp1 or Fabp7 or Fabp5 or Slc27a4 or Fabp6 or Fabp4 or Fabp12 or Fabp9.
- atp c10h12n5o13p3 [cytosol] + h2o [cytosol] + 8z,11z-eicosadienoic acid [cytosol] -> H+ [cytosol] + phosphate [cytosol] + adp c10h12n5o10p2 [cytosol] + 8z,11z-eicosadienoic acid [extracellular space]. HMR 0303, encoded by Abca1.
- 5z,8z,11z-eicosatrienoic acid [extracellular space] <-> 5z,8z,11z-eicosatrienoic acid [cytosol]. HMR 0304, encoded by Slc27a6 or Fabp3 or Slc27a1 or Cd36 or Slc27a3 or LOC100754451 or Fabp1 or Fabp7 or Fabp5 or Slc27a4 or Fabp6 or Fabp4 or Fabp12 or Fabp9.
- atp c10h12n5o13p3 [cytosol] + h2o [cytosol] + 5z,8z,11z-eicosatrienoic acid [cytosol] -> H+ [cytosol] + phosphate [cytosol] + adp c10h12n5o10p2 [cytosol] + 5z,8z,11z-eicosatrienoic acid [extracellular space]. HMR 0307, encoded by Abca1.
- heneicosanoic acid [extracellular space] <-> heneicosanoic acid [cytosol]. HMR 0308, encoded by Slc27a6 or Fabp3 or Slc27a1 or Cd36 or Slc27a3 or LOC100754451 or Fabp1 or Fabp7 or Fabp5 or Slc27a4 or Fabp6 or Fabp4 or Fabp12 or Fabp9.
- atp c10h12n5o13p3 [cytosol] + h2o [cytosol] + heneicosanoic acid [cytosol] -> H+ [cytosol] + phosphate [cytosol] + adp c10h12n5o10p2 [cytosol] + heneicosanoic acid [extracellular space]. HMR 0311, encoded by Abca1.
- 11z-docosenoic acid [extracellular space] <-> 11z-docosenoic acid [cytosol]. HMR 0322, encoded by Slc27a6 or Fabp3 or Slc27a1 or Cd36 or Slc27a3 or LOC100754451 or Fabp1 or Fabp7 or Fabp5 or Slc27a4 or Fabp6 or Fabp4 or Fabp12 or Fabp9.
- atp c10h12n5o13p3 [cytosol] + h2o [cytosol] + 11z-docosenoic acid [cytosol] -> H+ [cytosol] + phosphate [cytosol] + adp c10h12n5o10p2 [cytosol] + 11z-docosenoic acid [extracellular space]. HMR 0325, encoded by Abca1.
- tricosanoic acid [extracellular space] <-> tricosanoic acid [cytosol]. HMR 0326, encoded by Slc27a6 or Fabp3 or Slc27a1 or Cd36 or Slc27a3 or LOC100754451 or Fabp1 or Fabp7 or Fabp5 or Slc27a4 or Fabp6 or Fabp4 or Fabp12 or Fabp9.
- atp c10h12n5o13p3 [cytosol] + h2o [cytosol] + tricosanoic acid [cytosol] -> H+ [cytosol] + phosphate [cytosol] + adp c10h12n5o10p2 [cytosol] + tricosanoic acid [extracellular space]. HMR 0329, encoded by Abca1.
- 17z-hexacosenoic acid [extracellular space] <-> 17z-hexacosenoic acid [cytosol]. HMR 0344, encoded by Slc27a6 or Fabp3 or Slc27a1 or Cd36 or Slc27a3 or LOC100754451 or Fabp1 or Fabp7 or Fabp5 or Slc27a4 or Fabp6 or Fabp4 or Fabp12 or Fabp9.
- atp c10h12n5o13p3 [cytosol] + h2o [cytosol] + 17z-hexacosenoic acid [cytosol] -> H+ [cytosol] + phosphate [cytosol] + adp c10h12n5o10p2 [cytosol] + 17z-hexacosenoic acid [extracellular space]. HMR 0347, encoded by Abca1.
- 11z,14z,17z-eicosatrienoic acid [extracellular space] <-> 11z,14z,17z-eicosatrienoic acid [cytosol]. HMR 0380, encoded by Slc27a6 or Fabp3 or Slc27a1 or Cd36 or Slc27a3 or LOC100754451 or Fabp1 or Fabp7 or Fabp5 or Slc27a4 or Fabp6 or Fabp4 or Fabp12 or Fabp9.
- atp c10h12n5o13p3 [cytosol] + h2o [cytosol] + 11z,14z,17z-eicosatrienoic acid [cytosol] -> H+ [cytosol] + phosphate [cytosol] + adp c10h12n5o10p2 [cytosol] + 11z,14z,17z-eicosatrienoic acid [extracellular space]. HMR 0383, encoded by Abca1.
- 13z,16z,19z-docosatrienoic acid [extracellular space] <-> 13z,16z,19z-docosatrienoic acid [cytosol]. HMR 0384, encoded by Slc27a6 or Fabp3 or Slc27a1 or Cd36 or Slc27a3 or LOC100754451 or Fabp1 or Fabp7 or Fabp5 or Slc27a4 or Fabp6 or Fabp4 or Fabp12 or Fabp9.
- atp c10h12n5o13p3 [cytosol] + h2o [cytosol] + 13z,16z,19z-docosatrienoic acid [cytosol] -> H+ [cytosol] + phosphate [cytosol] + adp c10h12n5o10p2 [cytosol] + 13z,16z,19z-docosatrienoic acid [extracellular space]. HMR 0387, encoded by Abca1.
- 10z,13z,16z,19z-docosatetraenoic acid [extracellular space] <-> 10z,13z,16z,19z-docosatetraenoic acid [cytosol]. HMR 0388, encoded by Slc27a6 or Fabp3 or Slc27a1 or Cd36 or Slc27a3 or LOC100754451 or Fabp1 or Fabp7 or Fabp5 or Slc27a4 or Fabp6 or Fabp4 or Fabp12 or Fabp9.
- atp c10h12n5o13p3 [cytosol] + h2o [cytosol] + 10z,13z,16z,19z-docosatetraenoic acid [cytosol] -> H+ [cytosol] + phosphate [cytosol] + adp c10h12n5o10p2 [cytosol] + 10z,13z,16z,19z-docosatetraenoic acid [extracellular space]. HMR 0391, encoded by Abca1.
- 12z,15z,18z,21z-tetracosatetraenoic acid [extracellular space] <-> 12z,15z,18z,21z-tetracosatetraenoic acid [cytosol]. HMR 0392, encoded by Slc27a6 or Fabp3 or Slc27a1 or Cd36 or Slc27a3 or LOC100754451 or Fabp1 or Fabp7 or Fabp5 or Slc27a4 or Fabp6 or Fabp4 or Fabp12 or Fabp9.
- atp c10h12n5o13p3 [cytosol] + h2o [cytosol] + 12z,15z,18z,21z-tetracosatetraenoic acid [cytosol] -> H+ [cytosol] + phosphate [cytosol] + adp c10h12n5o10p2 [cytosol] + 12z,15z,18z,21z-tetracosatetraenoic acid [extracellular space]. HMR 0395, encoded by Abca1.
- 11z,14z-eicosadienoic acid [extracellular space] <-> 11z,14z-eicosadienoic acid [cytosol]. HMR 0428, encoded by Slc27a6 or Fabp3 or Slc27a1 or Cd36 or Slc27a3 or LOC100754451 or Fabp1 or Fabp7 or Fabp5 or Slc27a4 or Fabp6 or Fabp4 or Fabp12 or Fabp9.
- atp c10h12n5o13p3 [cytosol] + h2o [cytosol] + 11z,14z-eicosadienoic acid [cytosol] -> H+ [cytosol] + phosphate [cytosol] + adp c10h12n5o10p2 [cytosol] + 11z,14z-eicosadienoic acid [extracellular space]. HMR 0431, encoded by Abca1.
- 13z,16z-docosadienoic acid [extracellular space] <-> 13z,16z-docosadienoic acid [cytosol]. HMR 0432, encoded by Slc27a6 or Fabp3 or Slc27a1 or Cd36 or Slc27a3 or LOC100754451 or Fabp1 or Fabp7 or Fabp5 or Slc27a4 or Fabp6 or Fabp4 or Fabp12 or Fabp9.
- atp c10h12n5o13p3 [cytosol] + h2o [cytosol] + 13z,16z-docosadienoic acid [cytosol] -> H+ [cytosol] + phosphate [cytosol] + adp c10h12n5o10p2 [cytosol] + 13z,16z-docosadienoic acid [extracellular space]. HMR 0435, encoded by Abca1.
- 10z,13z,16z-docosatriynoic acid [extracellular space] <-> 10z,13z,16z-docosatriynoic acid [cytosol]. HMR 0436, encoded by Slc27a6 or Fabp3 or Slc27a1 or Cd36 or Slc27a3 or LOC100754451 or Fabp1 or Fabp7 or Fabp5 or Slc27a4 or Fabp6 or Fabp4 or Fabp12 or Fabp9.
- atp c10h12n5o13p3 [cytosol] + h2o [cytosol] + 10z,13z,16z-docosatriynoic acid [cytosol] -> H+ [cytosol] + phosphate [cytosol] + adp c10h12n5o10p2 [cytosol] + 10z,13z,16z-docosatriynoic acid [extracellular space]. HMR 0439, encoded by Abca1.
- atp c10h12n5o13p3 [cytosol] + h2o [cytosol] + hyocholic acid; gamma-muricholate [cytosol] -> H+ [cytosol] + phosphate [cytosol] + adp c10h12n5o10p2 [cytosol] + hyocholic acid; gamma-muricholate [extracellular space]. hyocholic acid ABC bile acid transporter, encoded by Abcc3 or Abcb11 or Abcc3 or Abcc3 or Abcc2.
- 2 sodium [extracellular space] + hyocholic acid; gamma-muricholate [extracellular space] -> 2 sodium [cytosol] + hyocholic acid; gamma-muricholate [cytosol]. hyocholic acid transport via sodium cotransport, encoded by Slc10a1 or Slc10a2.
- hyocholic acid; gamma-muricholate [cytosol] <-> hyocholic acid; gamma-muricholate [endoplasmic reticulum]. Bile salt transport (hyocholic acid), no gene assigned.
- atp c10h12n5o13p3 [cytosol] + h2o [cytosol] + isochenodeoxycholic acid; 3beta,7alpha-dihydroxy-5beta-cholanic acid [cytosol] -> H+ [cytosol] + phosphate [cytosol] + adp c10h12n5o10p2 [cytosol] + isochenodeoxycholic acid; 3beta,7alpha-dihydroxy-5beta-cholanic acid [extracellular space]. Isochenodeoxycholic acid ABC bile acid transporter, encoded by Abcc3 or Abcb11 or Abcc2 or Abcc4.
- 2 sodium [extracellular space] + isochenodeoxycholic acid; 3beta,7alpha-dihydroxy-5beta-cholanic acid [extracellular space] -> 2 sodium [cytosol] + isochenodeoxycholic acid; 3beta,7alpha-dihydroxy-5beta-cholanic acid [cytosol]. Isochenodeoxycholic acid transport via sodium cotransport, encoded by Slc10a1 or Slc10a2.
- atp c10h12n5o13p3 [cytosol] + h2o [cytosol] + isochenodeoxycholic acid; 3beta,7alpha,12alpha-trihydroxy-5beta-cholanic acid [cytosol] -> H+ [cytosol] + phosphate [cytosol] + adp c10h12n5o10p2 [cytosol] + isochenodeoxycholic acid; 3beta,7alpha,12alpha-trihydroxy-5beta-cholanic acid [extracellular space]. Isocholic acid ABC bile acid transporter, encoded by Abcc3 or Abcb11 or Abcc2 or Abcc4.
- 2 sodium [extracellular space] + isochenodeoxycholic acid; 3beta,7alpha,12alpha-trihydroxy-5beta-cholanic acid [extracellular space] -> 2 sodium [cytosol] + isochenodeoxycholic acid; 3beta,7alpha,12alpha-trihydroxy-5beta-cholanic acid [cytosol]. Isocholic acid transport via sodium cotransport, encoded by Slc10a1 or Slc10a2.
- magnesium [extracellular space] -> magnesium [cytosol]. Mg influx via ion channel, encoded by Trpm6 or Trpm7.
- sodium [extracellular space] + magnesium [cytosol] -> sodium [cytosol] + magnesium [extracellular space]. magnesium efflux, sodium dependent, encoded by Slc41a1.
- atp c10h12n5o13p3 [cytosol] + h2o [cytosol] + 5,10-methylenetetrahydrofolate [cytosol] -> H+ [cytosol] + phosphate [cytosol] + adp c10h12n5o10p2 [cytosol] + 5,10-methylenetetrahydrofolate [extracellular space]. Transport by ABCa11 into Extracellular Space, encoded by Abcc1 or Abcc2 or Abcc5 or Abcg2.
- 5,10-methylenetetrahydrofolate [extracellular space] -> 5,10-methylenetetrahydrofolate [cytosol]. Transport by Folr into Extracellular Space, encoded by Folr1.
- protoheme c34h30fen4o4 [cytosol] -> protoheme c34h30fen4o4 [extracellular space]. Release of Heme into the Blood, encoded by Slc46a1 or Flvcr1.
- protoheme c34h30fen4o4 [extracellular space] <-> protoheme c34h30fen4o4 [cytosol]. heme transport, encoded by Slc46a1 or Lrp1 or Slc48a1 or Flvcr1.
- atp c10h12n5o13p3 [cytosol] + h2o [cytosol] + phosphatidylserine [extracellular space] -> H+ [cytosol] + phosphate [cytosol] + adp c10h12n5o10p2 [cytosol] + phosphatidylserine [cytosol]. phosphatidylserine flippase, encoded by Atp8a1 or Atp10a.
- atp c10h12n5o13p3 [cytosol] + h2o [cytosol] + phosphatidylserine [cytosol] -> H+ [cytosol] + phosphate [cytosol] + adp c10h12n5o10p2 [cytosol] + phosphatidylserine [extracellular space]. Phosphatidylserine Transport by ABCa1, encoded by Abca1.
- atp c10h12n5o13p3 [cytosol] + h2o [cytosol] + sphingomyelin betaine [cytosol] -> H+ [cytosol] + phosphate [cytosol] + adp c10h12n5o10p2 [cytosol] + sphingomyelin betaine [extracellular space]. Extracellular Transport of Sphingomyeline, Active Transport, encoded by Abcb1 or Abcc1.
- sphingomyelin betaine [extracellular space] <-> sphingomyelin betaine [cytosol]. SameRxns124, no gene assigned.
- atp c10h12n5o13p3 [cytosol] + h2o [cytosol] + taurohyocholic acid; n-(3alpha,6alpha,7alpha-trihydroxy-5beta-cholan-24-oyl)taurine [cytosol] -> H+ [cytosol] + phosphate [cytosol] + adp c10h12n5o10p2 [cytosol] + taurohyocholic acid; n-(3alpha,6alpha,7alpha-trihydroxy-5beta-cholan-24-oyl)taurine [extracellular space]. taurohyocholic acid ABC bile acid transporter, encoded by Abcc3 or Abcb11 or Abcc3 or Abcc3 or Abcc2.
- 2 sodium [extracellular space] + taurohyocholic acid; n-(3alpha,6alpha,7alpha-trihydroxy-5beta-cholan-24-oyl)taurine [extracellular space] -> 2 sodium [cytosol] + taurohyocholic acid; n-(3alpha,6alpha,7alpha-trihydroxy-5beta-cholan-24-oyl)taurine [cytosol]. taurohyocholic acid transport via sodium cotransport, encoded by Slc10a1 or Slc10a2.
- atp c10h12n5o13p3 [cytosol] + h2o [cytosol] + ursocholic acid; 3alpha,7beta,12alpha-trihydroxy-5beta-cholan-24-oic acid; 3alpha,7beta,12alpha-trihydroxy-5beta-cholanic acid; 7beta-hydroxyisocholic acid; 7-epicholic acid [cytosol] -> H+ [cytosol] + phosphate [cytosol] + adp c10h12n5o10p2 [cytosol] + ursocholic acid; 3alpha,7beta,12alpha-trihydroxy-5beta-cholan-24-oic acid; 3alpha,7beta,12alpha-trihydroxy-5beta-cholanic acid; 7beta-hydroxyisocholic acid; 7-epicholic acid [extracellular space]. Ursocholic acid ABC bile acid transporter, encoded by Abcc3 or Abcb11 or Abcc2 or Abcc4.
- 2 sodium [extracellular space] + ursocholic acid; 3alpha,7beta,12alpha-trihydroxy-5beta-cholan-24-oic acid; 3alpha,7beta,12alpha-trihydroxy-5beta-cholanic acid; 7beta-hydroxyisocholic acid; 7-epicholic acid [extracellular space] -> 2 sodium [cytosol] + ursocholic acid; 3alpha,7beta,12alpha-trihydroxy-5beta-cholan-24-oic acid; 3alpha,7beta,12alpha-trihydroxy-5beta-cholanic acid; 7beta-hydroxyisocholic acid; 7-epicholic acid [cytosol]. Ursocholic acid transport via sodium cotransport, encoded by Slc10a1 or Slc10a2.
- H+ [extracellular space] + zinc [extracellular space] -> H+ [cytosol] + zinc [cytosol]. Zinc (Zn2+)-Iron (Fe2+) Permease (ZIP), TCDB:2.A.55.2.3, encoded by Slc39a12 or Slc39a4 or Slc30a8 or Slc30a10 or Slc39a13 or Slc39a8 or Slc39a14 or Slc11a1 or Slc39a9 or Slc39a6 or Slc39a5 or Slc39a3 or Slc39a11 or Slc39a10 or Slc39a1 or Slc30a9.
- zinc [cytosol] -> zinc [extracellular space]. Zinc extracellular transport, encoded by Slc30a4 or Slc30a1.